KBase model GCF_000013125.1: genome-scale metabolic model of Anaplasma phagocytophilum str. HZ

The model has 704 reactions, 724 metabolites and 321 genes. Metabolites by compartment: cytosol 700, extracellular space 24.
The model file names no subsystems; reactions are grouped by the subsystem or pathway that their identifiers have in BiGG, VMH, KEGG or MetaCyc, so a group may be only a fragment of its pathway.

Subsystems (reactions, genes):
- Reactions with no subsystem: 186, 131
- Glycerophospholipid metabolism: 51, 8
- Fatty acid biosynthesis: 28, 6
- Pyrimidine metabolism: 27, 22
- Exchange and demand reactions: 26, 0
- Purine metabolism: 25, 21
- Porphyrin and chlorophyll metabolism: 19, 8
- Lipopolysaccharide biosynthesis: 18, 0
- Transport: 15, 10
- Ubiquinone and other terpenoid-quinone biosynthesis: 13, 7
- Terpenoid backbone biosynthesis: 12, 6
- Glycine, serine and threonine metabolism: 12, 7
- Folate biosynthesis: 11, 6
- Fatty acid elongation: 11, 1
- Pantothenate and CoA biosynthesis: 11, 8
- Valine, leucine and isoleucine degradation: 11, 1
- Phenylalanine, tyrosine and tryptophan biosynthesis: 11, 1
- Citrate cycle (TCA cycle): 10, 9
- Alanine, aspartate and glutamate metabolism: 10, 7
- Lipopolysaccharide Biosynthesis / Recycling: 10, 0
- Glycolysis / Gluconeogenesis: 9, 8
- Riboflavin metabolism: 9, 6
- Arginine and proline metabolism: 9, 3
- Nicotinate and nicotinamide metabolism: 7, 5
- Cofactor and Prosthetic Group Biosynthesis: 6, 5
- Thiamine metabolism: 6, 4
- Inorganic Ion Transport and Metabolism: 6, 7
- Vitamin B6 metabolism: 5, 3
- Fatty Acid Degradation: 5, 1
- One carbon pool by folate: 5, 3
- Pentose phosphate pathway: 5, 7
- Cysteine and methionine metabolism: 5, 2
- Lysine biosynthesis: 5, 0
- Streptomycin biosynthesis: 5, 1
- Peptidoglycan biosynthesis: 5, 1
- Histidine metabolism: 4, 0
- Tryptophan metabolism: 4, 0
- Glutathione metabolism: 3, 3
- Transport, Inner Membrane: 3, 1
- Methane metabolism: 3, 2
- beta-Alanine metabolism: 3, 1
- Biotin metabolism: 3, 4
- Pyruvate metabolism: 3, 2
- Amino sugar and nucleotide sugar metabolism: 3, 1
- Valine, leucine, and isoleucine metabolism: 3, 1
- D-Glutamine and D-glutamate metabolism: 3, 0
- Oxidative Phosphorylation: 2, 8
- Glycerolipid metabolism: 2, 1
- Transport, Vacuolar: 2, 1
- Inositol phosphate metabolism: 2, 1
- Carbon fixation in photosynthetic organisms: 2, 4
- superpathway of chorismate metabolism: 2, 2
- Citric Acid Cycle: 2, 6
- Benzoate degradation: 2, 1
- Phenylalanine metabolism: 2, 1
- NAD de novo biosynthesis II (from tryptophan): 2, 0
- Caffeine metabolism: 2, 0
- Lipid A-core biosynthesis (E. coli K-12): 2, 0
- (aminomethyl)phosphonate degradation: 1, 1
- Purine and Pyrimidine Biosynthesis: 1, 1
- superpathway of phospholipid biosynthesis I (bacteria): 1, 1
- Peptidoglycan Metabolism: 1, 1
- superoxide radicals degradation: 1, 1
- Lysine degradation: 1, 0
- Oxidoreduction of electron transfer metabolites: 1, 16
- ATP biosynthesis: 1, 5
- aerobic respiration I (cytochrome c): 1, 6
- Carbon fixation pathways in prokaryotes: 1, 6
- superpathway of cytosolic glycolysis (plants), pyruvate dehydrogenase and TCA cycle: 1, 3
- Channel-type facilitator: 1, 1
- Nucleotide Metabolism: 1, 1
- superpathway of histidine, purine, and pyrimidine biosynthesis: 1, 1
- Propanoate metabolism: 1, 0
- 1,3-propanediol biosynthesis (engineered): 1, 0
- Aminobenzoate degradation: 1, 0
- Nitrogen metabolism: 1, 0
- Alternate Carbon Metabolism: 1, 0
- L-proline biosynthesis II (from arginine): 1, 0
- Teichoic acid biosynthesis: 1, 0
- Fatty Acid Metabolism: 1, 0
- D-Alanine metabolism: 1, 0
- trehalose biosynthesis I: 1, 0
- C5-Branched dibasic acid metabolism: 1, 0
- superpathway of (Kdo)2-lipid A biosynthesis: 1, 0
- Transport, extracellular: 1, 0
- L-glutamate degradation V (via hydroxyglutarate): 1, 0
- Synthesis and degradation of ketone bodies: 1, 0
- Valine, leucine and isoleucine biosynthesis: 1, 0
- Threonine and Lysine Metabolism: 1, 0
- Starch and sucrose metabolism: 1, 0
- L-isoleucine degradation I: 1, 0
- L-lysine biosynthesis I: 1, 0
- Glyoxylate and dicarboxylate metabolism: 1, 0
- Biosynthesis of vancomycin group antibiotics: 1, 0

Biomass reaction GramNegativeBiomass auto biomass: 35.5403 H2O + 40.1102 ATP + 0.00309647 NAD + 0.00309647 NADP + 0.00309647 CoA + 0.00309647 FAD + 0.00309647 Pyridoxal phosphate + 0.00309647 S-Adenosyl-L-methionine + 0.219088 L-Glutamate + 0.00309647 Heme + 0.00309647 Mn2+ + 0.50987 Glycine + 0.00309647 Zn2+ + 0.427934 L-Alanine + 0.135407 GTP + 0.285438 L-Lysine + 0.200831 L-Aspartate + 0.00309647 GSH + 0.00309647 Sulfate + 0.246697 L-Arginine + 0.0841036 CTP + 0.219088 L-Glutamine + 0.179456 L-Serine + 0.00309647 TPP + 0.00309647 Cu2+ + 0.127801 L-Methionine + 0.0908319 UTP + 0.00309647 Ca2+ + 0.0472019 L-Tryptophan + 0.154519 L-Phenylalanine + 0.120677 L-Tyrosine + 0.0761465 L-Cysteine + 0.00309647 Tetrahydrofolate + 0.00309647 Cl- + 0.375389 L-Leucine + 0.0187138 dATP + 0.00309647 Putrescine + 0.0792636 L-Histidine + 0.184355 L-Proline + 0.200831 L-Asparagine + 0.00309647 Co2+ + 0.352233 L-Valine + 0.211073 L-Threonine + 0.00309647 Calomide + 0.00309647 10-Formyltetrahydrofolate + 0.00309647 K+ + 0.00309647 Riboflavin + 0.0133304 dGTP + 0.00309647 Mg + 0.00309647 Spermidine + 0.241799 L-Isoleucine + 0.00309647 5-Methyltetrahydrofolate + 0.0133304 dCTP + 0.0187138 TTP + 0.00309647 Siroheme + 0.0250106 Bactoprenyl diphosphate + 0.00309647 Fe2+ + 0.00309647 fe3 + 0.00309647 ACP + 0.00309647 2-Demethylmenaquinone 8 + 0.0250106 core oligosaccharide lipid A + 0.00309647 Menaquinone 8 + 0.010648 phosphatidylethanolamine dioctadecanoyl + 0.010648 Phosphatidylglycerol dioctadecanoyl + 0.00309647 Ubiquinone-8 + 0.0250106 Peptidoglycan polymer (n subunits) + 0.010648 Diisoheptadecanoylphosphatidylethanolamine + 0.010648 Dianteisoheptadecanoylphosphatidylethanolamine + 0.010648 Diisoheptadecanoylphosphatidylglycerol + 0.010648 Dianteisoheptadecanoylphosphatidylglycerol + 0.010648 Stearoylcardiolipin (B. subtilis) + 0.010648 Isoheptadecanoylcardiolipin (B. subtilis) + 0.010648 Anteisoheptadecanoylcardiolipin (B. subtilis) + Protein biosynthesis + DNA replication + RNA transcription => 40 ADP + 39.9969 Phosphate + 0.484606 PPi + 40 H+ + 0.00309647 Dimethylbenzimidazole + 0.00309647 Cobinamide + Biomass + 0.00309647 apo-ACP + 0.0250106 Peptidoglycan polymer (n-1 subunits)